203.100 (emmamglass/ProbioticsAndWomensHealth): Valine, leucine and isoleucine biosynthesis
Organism: Campylobacter rectus
17 reactions and 10 genes.
The model file names no subsystems; reactions are grouped by the subsystem or pathway that their identifiers have in BiGG, VMH, KEGG or MetaCyc, so a group may be only a fragment of its pathway.
Gene identifiers with a prefix, such as crx:CRECT_0905, appear to be sequence matches in KEGG and can belong to other species.

1. (R)-2,3-Dihydroxy-3-methylbutanoate:NADP+ oxidoreductase (rxn31783_c), EC 1.1.1.86
   NADP + 2,3-Dihydroxy-isovalerate <=> NADPH + H+ + 2-Oxo-3-hydroxyisovalerate  (cytosol)
   Genes: crx:CRECT_0905

2. (S)-2-Acetolactate methylmutase (rxn32500_c), EC 1.1.1.86, 5.4.99.3
   (2S)-2-hydroxy-2-methyl-3-oxobutanoate <=> 2-Oxo-3-hydroxyisovalerate  (cytosol)
   Genes: crx:CRECT_0905

3. (R)-2,3-Dihydroxy-3-methylpentanoate:NADP+ oxidoreductase (rxn31982_c), EC 1.1.1.86
   2,3-Dihydroxy-3-methylvalerate + NADP <=> NADPH + H+ + (R)-3-Hydroxy-3-methyl-2-oxopentanoate  (cytosol)
   Genes: crx:CRECT_0905

4. (S)-2-Aceto-2-hydroxybutanoate:NADP+ oxidoreductase (isomerizing) (rxn32798_c), EC 1.1.1.86, 5.4.99.3
   2-Aceto-2-hydroxybutanoate <=> (R)-3-Hydroxy-3-methyl-2-oxopentanoate  (cytosol)
   Genes: crx:CRECT_0905

5. (S)-2-acetolactate pyruvate-lyase (carboxylating) (rxn30334_c), EC 2.2.1.6, 4.1.3.18
   2 Pyruvate + H+ => CO2 + (2S)-2-hydroxy-2-methyl-3-oxobutanoate  (cytosol)
   Genes: crx:CRECT_1154 or crx:CRECT_1155

6. (R)-2,3-Dihydroxy-3-methylbutanoate:NADP+ oxidoreductase (isomerizing) (rxn35351_c), EC 1.1.1.86
   (2S)-2-hydroxy-2-methyl-3-oxobutanoate + NADPH + H+ <=> (2R)-2,3-dihydroxy-3-methylbutanoate + NADP  (cytosol)
   Genes: crx:CRECT_0905

7. (R)-2,3-Dihydroxy-3-methylbutanoate hydro-lyase (rxn35527_c), EC 4.2.1.9
   (2R)-2,3-dihydroxy-3-methylbutanoate => H2O + 3-Methyl-2-oxobutanoate  (cytosol)
   Genes: crx:CRECT_2403

8. 2-Isopropylmalate Synthase (rxn30151_c), EC 2.3.3.13, 4.1.3.12
   H2O + Acetyl-CoA + 3-Methyl-2-oxobutanoate => 2-Isopropylmalate + CoA + H+  (cytosol)
   Genes: crx:CRECT_1014 or crx:CRECT_1662

9. Isopropylmalate Isomerase (rxn27543_c), EC 4.2.1.33
   2-Isopropylmalate <=> H2O + 2-Isopropylmaleate  (cytosol)
   Genes: crx:CRECT_1086 or crx:CRECT_0206

10. Isopropylmalate Isomerase (rxn33015_c), EC 4.2.1.33
   3-Isopropylmalate <=> 2-Isopropylmaleate + H2O  (cytosol)
   Genes: crx:CRECT_1086 or crx:CRECT_0206

11. Valine--Pyruvate Aminotransferase (rxn29946_c), EC 2.6.1.66
   Pyruvate + L-Valine <=> L-Alanine + 3-Methyl-2-oxobutanoate  (cytosol)
   Genes: lhk:LHK_02491

12. Dihydroxy-Acid Dehydratase (rxn27818_c), EC 4.2.1.9
   2,3-Dihydroxy-3-methylvalerate => 3MOP + H2O  (cytosol)
   Genes: crx:CRECT_2403

13. (2R,3S)-3-isopropylmalate:NAD+ oxidoreductase (rxn37956_c), EC 1.1.1.85
   3-Isopropylmalate + NAD <=> 2-isopropyl-3-oxosuccinate + NADH + H+  (cytosol)
   Genes: crx:CRECT_1087

14. (R)-2-Methylmalate Hydro-Lyase (rxn32196_c), EC 4.2.1.35
   D-Citramalate <=> H2O + Citraconate  (cytosol)
   Genes: crx:CRECT_1086 or crx:CRECT_0206

15. 2-methylmaleate hydratase (rxn33387_c)
   Citraconate + H2O <=> D-erythro-3-Methylmalate  (cytosol)
   Genes: crx:CRECT_1086 or crx:CRECT_0206

16. (2R,3S)-3-methylmalate:NAD+ oxidoreductase (rxn32091_c), EC 1.1.1.85
   D-erythro-3-Methylmalate + NAD => NADH + CO2 + 2-Oxobutyrate  (cytosol)
   Genes: crx:CRECT_1087

17. Acetolactate Synthase (rxn27667_c), EC 2.2.1.6
   Pyruvate + H+ + 2-Oxobutyrate <=> CO2 + 2-Aceto-2-hydroxybutanoate  (cytosol)
   Genes: crx:CRECT_1154 or crx:CRECT_1155

Genes: crx:CRECT_0905, crx:CRECT_1154, crx:CRECT_1155, crx:CRECT_2403, crx:CRECT_1087, crx:CRECT_1014, crx:CRECT_1662, crx:CRECT_1086, crx:CRECT_0206, lhk:LHK_02491